1357994.3 (emmamglass/PATHGENN): Fructose and mannose metabolism
Organism: Campylobacter jejuni subsp. jejuni 00-2425
6 reactions and 9 genes.
The model file names no subsystems; reactions are grouped by the subsystem or pathway that their identifiers have in BiGG, VMH, KEGG or MetaCyc, so a group may be only a fragment of its pathway.
The model names genes by KEGG entries, such as cje:Cj0485. These are probably homologs, not this organism's own genes.

1. L-fucose:NAD+ 1-oxidoreductase, EC 1.1.1.122
   L-Fucose + NAD <-> L-Fucono-1,5-lactone + NADH + H+  (cytosol)
   Genes: cje:Cj0485

2. D-Fructose 1-phosphate D-glyceraldehyde-3-phosphate-lyase, EC 4.1.2.13
   D-fructose-1-phosphate <-> D-Glyceraldehyde + Glycerone-phosphate  (cytosol)
   Genes: cje:Cj0597

3. D-Allose-6-Phosphate Aldose-Ketose-Isomerase, EC 5.3.1.-
   D-Allose 6-phosphate <-> Allulose 6-phosphate  (cytosol)
   Genes: cje:Cj0925 or pcay:FRD00_24375 or twi:Thewi_0157

4. GDP-L-fucose synthase, EC 1.1.1.271
   GDP-4-dehydro-D-rhamnose + NADPH + H+ <-> GDP-L-fucose + NADP  (cytosol)
   Genes: cje:Cj1428c

5. Mannose-1-Phosphate Guanylyltransferase, EC 2.7.7.13
   D-Mannose1-phosphate + GTP -> GDP-mannose + PPi  (cytosol)
   Genes: ful:C4N20_04100 or nmr:Nmar_0541

6. D-Mannose 6-phosphate 1,6-phosphomutase, EC 5.4.2.8
   D-Mannose1-phosphate <-> D-mannose-6-phosphate  (cytosol)
   Genes: cje:Cj1407c

Genes: cje:Cj0485, cje:Cj0597, cje:Cj0925, pcay:FRD00_24375, twi:Thewi_0157, cje:Cj1428c, ful:C4N20_04100, nmr:Nmar_0541, cje:Cj1407c